Pantothenate and CoA biosynthesis in Lactiplantibacillus plantarum
Subsystem of Lactobacillus plantarum strain BDGP2 (Tjmoutinho/Lactobacillus), a genome-scale metabolic model of Lactiplantibacillus plantarum. It holds 11 reactions and 7 genes.
The model file names no subsystems; reactions are grouped by the subsystem or pathway that their identifiers have in BiGG, VMH, KEGG or MetaCyc, so a group may be only a fragment of its pathway.

1. ATP:pantothenate 4'-phosphotransferase (rxn12510_c), EC 2.7.1.33
   ATP + PAN <-> ADP + H+ + 4-phosphopantothenate  (cytosol)
   Genes: 1590_._549_._peg_._52 or 1590_._549_._peg_._52

2. (R)-4'-Phosphopantothenate:L-cysteine ligase (rxn09177_c), EC 6.3.2.5
   CTP + L-Cysteine + 4-phosphopantothenate -> PPi + CMP + 2 H+ + (R)-4'-Phosphopantothenoyl-L-cysteine  (cytosol)
   Genes: 1590_._549_._peg_._1038

3. ATP:pantothenate 4'-phosphotransferase (rxn03047_c), EC 2.7.1.33
   ATP + N-Pantothenoylcysteine <-> ADP + H+ + (R)-4'-Phosphopantothenoyl-L-cysteine  (cytosol)
   Genes: 1590_._549_._peg_._52

4. N-[(R)-4'-Phosphopantothenoyl]-L-cysteine carboxy-lyase (rxn02341_c), EC 4.1.1.36
   H+ + (R)-4'-Phosphopantothenoyl-L-cysteine -> CO2 + Phosphopantetheine  (cytosol)
   Genes: 1590_._549_._peg_._1038 and 1590_._549_._peg_._1038

5. ATP:pantetheine-4'-phosphate adenylyltransferase (rxn02175_c), EC 2.7.7.3
   ATP + Phosphopantetheine <-> PPi + Dephospho-CoA  (cytosol)
   Genes: 1590_._549_._peg_._584

6. ATP:dephospho-CoA 3'-phosphotransferase (rxn00100_c), EC 2.7.1.24
   ATP + Dephospho-CoA -> ADP + CoA + H+  (cytosol)
   Genes: 1590_._549_._peg_._1132

7. ATP:pantothenate 4'-phosphotransferase (rxn02128_c), EC 2.7.1.33, 2.7.1.34
   ATP + Pantetheine <-> ADP + H+ + Phosphopantetheine  (cytosol)
   Genes: 1590_._549_._peg_._52

8. (R)-4'-Phosphopantothenate:L-cysteine ligase (rxn12512_c), EC 6.3.2.5, 6.3.2.51
   ATP + L-Cysteine + 4-phosphopantothenate -> PPi + AMP + 2 H+ + (R)-4'-Phosphopantothenoyl-L-cysteine  (cytosol)
   Genes: 1590_._549_._peg_._1038

9. (R)-Pantoate:NADP+ 2-oxidoreductase (rxn01790_c), EC 1.1.1.169
   NADP + Pantoate <-> NADPH + H+ + 2-Dehydropantoate  (cytosol)
   Genes: (1590_._549_._peg_._1679 or 1590_._549_._peg_._1896) or (1590_._549_._peg_._1679 or 1590_._549_._peg_._1896)

10. 5,10-Methylenetetrahydrofolate:3-methyl-2-oxobutanoate hydroxymethyltransferase (rxn00912_c), EC 2.1.2.11
   H2O + 3-Methyl-2-oxobutanoate + 5-10-Methylenetetrahydrofolate <-> Tetrahydrofolate + 2-Dehydropantoate  (cytosol)
   Genes: 1590_._549_._peg_._1833

11. CoA:apo-[acyl-carrier-protein] pantetheinephosphotransferase (rxn06023_c), EC 2.7.8.-, 2.7.8.7
   CoA + apo-ACP -> Adenosine 3-5-bisphosphate + ACP  (cytosol)